One subsystem of iCre1355_mixo (FarukEfe/McMasterU-iGEM-2025-Modelling), a genome-scale metabolic model of Chlamydomonas reinhardtii: 6 reactions and 2 genes.

reaction | equation | compartment | EC | gene rule | PMID
branched-chain-amino-acid transaminase | (S)-3-Methyl-2-oxopentanoate + L-Glutamate ⇌ L-Isoleucine + 2-Oxoglutarate | cytosol | - | Cre10.g458050.t1.2 | -
branched-chain-amino-acid transaminase, glutamate forming | L-Leucine + 2-Oxoglutarate ⇌ 4-Methyl-2-oxopentanoate + L-Glutamate | cytosol | - | Cre10.g458050.t1.2 | -
branched-chain-amino-acid transaminase, valine forming | L-Valine + 2-Oxoglutarate → 3-Methyl-2-oxobutanoate + L-Glutamate | cytosol | - | Cre10.g458050.t1.2 | -
branched-chain-amino-acid transaminase, glutamate forming, chloroplast | L-Leucine + 2-Oxoglutarate ⇌ 4-Methyl-2-oxopentanoate + L-Glutamate | chloroplast | 2.6.1.42, 2.6.1.6, 2.6.1.67 | Cre10.g458050.t1.2 or Cre02.g081400.t1.2 | -
branched-chain-amino-acid transaminase, chloroplast | (S)-3-Methyl-2-oxopentanoate + L-Glutamate ⇌ L-Isoleucine + 2-Oxoglutarate | chloroplast | 2.6.1.42 | Cre10.g458050.t1.2 or Cre02.g081400.t1.2 | -
branched-chain-amino-acid transaminase, valine forming, chloroplast | L-Valine + 2-Oxoglutarate → 3-Methyl-2-oxobutanoate + L-Glutamate | chloroplast | 2.6.1.42, 2.6.1.6 | Cre10.g458050.t1.2 or Cre02.g081400.t1.2 | -

Subsystem: Valine, leucine and isoleucine degradation;Valine, leucine and isoleucine biosynthesis